AGORA 1.03 Solobacterium moorei DSM 22971: Propanoate metabolism
Organism: Solobacterium moorei DSM 22971
8 reactions and 7 genes.

1. 2-Hydroxybutyrate:NAD+ Oxidoreductase (2HBO), EC 1.1.1.27
   2-Hydroxybutyrate + NAD+ <=> 2-Oxobutanoate + H+ + NADH  (cytosol)
   Genes: g.207281.CDS.1481

2. 2-Oxobutanoate formate lyase (OBTFL), EC 2.3.1, 2.3.1.54
   2-Oxobutanoate + CoA => Formate + Propanoyl-CoA  (cytosol)
   Genes: g.207281.CDS.489

3. Phosphate acetyltransferase (PTA2), EC 2.3.1.222, 2.3.1.8
   phosphate + Propanoyl-CoA => CoA + Propanoyl phosphate  (cytosol)
   Genes: g.207281.CDS.163

4. Propionate kinase (PPAKr), EC 2.7.2.15
   ADP + Propanoyl phosphate <=> ATP + propionate  (cytosol)
   Genes: g.207281.CDS.750

5. S 2 Methyl 3 oxopropanoyl CoA pyruvate carboxyltransferase (PYRCT)
   (S)-methylmalonyl-CoA(5-) + pyruvate <=> Oxaloacetate + Propanoyl-CoA  (cytosol)
   Genes: g.207281.CDS.696

6. Malonyl CoA pyruvate carboxytransferase (MALCOAPYRCT)
   Malonyl-CoA + pyruvate <=> Acetyl-CoA + Oxaloacetate  (cytosol)
   Genes: g.207281.CDS.696

7. Acetoacetyl Coenzyme A:Acetate Coa-Transferase (AACOAT), EC 6.2.1.16
   acetoacetate + ATP + CoA => Acetoacetyl-CoA + AMP + Diphosphate  (cytosol)
   Genes: g.207281.CDS.720 and unknown gene

8. 3-Oxopropanoate:NADP+ oxidoreductase (decarboxylating, CoA-acetylating) (MMSAD5)
   CoA + 3-oxopropanoate + NADP+ <=> H+ + Malonyl-CoA + NADPH  (cytosol)
   Genes: g.207281.CDS.1149

Genes: g.207281.CDS.1481, g.207281.CDS.720, g.207281.CDS.696, g.207281.CDS.1149, g.207281.CDS.489, g.207281.CDS.750, g.207281.CDS.163